SRR9275181.asm1 (Gibbons-Lab/2021_microbiome_course_data): Vitamins and Cofactor Biosynthesis
Organism: an organism or community that the file does not name
7 reactions and 4 genes.
The model file names no subsystems; reactions are grouped by the subsystem or pathway that their identifiers have in BiGG, VMH, KEGG or MetaCyc, so a group may be only a fragment of its pathway.

1. Adenosylcobinamide-phosphate synthase (ADCPS1), EC 6.3.1.10
   Adenosyl-cobyric acid + 1-Aminopropan-2-ol + ATP -> Adenosyl cobinamide + ADP + H+ + Phosphate  (cytosol)
   Genes: k141_690_25

2. Adenosylcobinamide-phosphate synthase (ADCPS2), EC 6.3.1.10
   Adenosyl-cobyric acid + D-1-Aminopropan-2-ol O-phosphate + ATP -> Adenosyl cobinamide phosphate + ADP + H+ + Phosphate  (cytosol)
   Genes: k141_690_25

3. Hydroxymethylpyrimidine kinase (CTP) (HMPK2)
   4-Amino-5-hydroxymethyl-2-methylpyrimidine + CTP -> 4-Amino-2-methyl-5-phosphomethylpyrimidine + CDP + H+  (cytosol)
   Genes: k141_751_71

4. Hydroxymethylpyrimidine kinase (UTP) (HMPK3)
   4-Amino-5-hydroxymethyl-2-methylpyrimidine + UTP -> 4-Amino-2-methyl-5-phosphomethylpyrimidine + H+ + UDP  (cytosol)
   Genes: k141_751_71

5. Hydroxymethylpyrimidine kinase (GTP) (HMPK4)
   4-Amino-5-hydroxymethyl-2-methylpyrimidine + GTP -> 4-Amino-2-methyl-5-phosphomethylpyrimidine + GDP + H+  (cytosol)
   Genes: k141_751_71

6. 5,10-methylenetetrahydrofolate reductase (FADH2) (MTHFR), EC 1.7.99.5
   FADH2 + H+ + 5,10-Methylenetetrahydrofolate -> 5-Methyltetrahydrofolate + FAD  (cytosol)
   Genes: k141_1401_290

7. Phosphopantothenate-cysteine ligase (PPNCL), EC 6.3.2.5
   D-4'-Phosphopantothenate + CTP + L-Cysteine -> N-((R)-4-Phosphopantothenoyl)-L-cysteine + CDP + H+ + Phosphate  (cytosol)
   Genes: k141_1433_23